One subsystem of phaeogem Ectocarpus sp6 SP, a genome-scale metabolic model of Ectocarpus: 3 reactions and 12 genes.

reaction | equation | compartment | EC | gene rule | PMID
2-methylpropanoyl-CoA:enzyme-6-N-(dihydrolipoyl)lysine S-(2-methylpropanoyl)transferase | isobutanoyl-CoA + an [apo BCAA dehydrogenase E2 protein] N6-dihydrolipoyl-L-lysine <-> an [apo BCAA dehydrogenase E2 protein] N6-S-[2-methylpropanoyl]dihydrolipoyl-L-lysine + CoA | cytosol | - | Ecto_sp6_S_contig48_12849_1 | -
2-keto-isovalerate dehydrogenase (lipoamide) | 3-methyl-2-oxobutanoate + a [BCAA dehydrogenase E2 protein] N6-lipoyl-L-lysine + H+ <-> an [apo BCAA dehydrogenase E2 protein] N6-S-[2-methylpropanoyl]dihydrolipoyl-L-lysine + CO2 | cytosol | - | (Ecto_sp6_S_contig82_17456_1) or (Ecto_sp6_S_contig178_5120_1) or (Ecto_sp6_S_contig2_6044_1) or (Ecto_sp6_S_contig48_12848_1) or (Ecto_sp6_S_contig2_6043_1) | -
RXN-7719 | an [apo BCAA dehydrogenase E2 protein] N6-dihydrolipoyl-L-lysine + NAD+ <-> a [BCAA dehydrogenase E2 protein] N6-lipoyl-L-lysine + NADH + H+ | cytosol | - | (Ecto_sp6_S_contig336_10076_1 and Ecto_sp6_S_contig50_13423_1) or (Ecto_sp6_S_contig3_9134_1) or (Ecto_sp6_S_contig405_11847_1 and Ecto_sp6_S_contig417_12016_1) or (Ecto_sp6_S_contig42_12044_1) | -

Genes: Ecto_sp6_S_contig82_17456_1, Ecto_sp6_S_contig178_5120_1, Ecto_sp6_S_contig2_6044_1, Ecto_sp6_S_contig48_12848_1, Ecto_sp6_S_contig2_6043_1, Ecto_sp6_S_contig48_12849_1, Ecto_sp6_S_contig336_10076_1, Ecto_sp6_S_contig50_13423_1, Ecto_sp6_S_contig3_9134_1, Ecto_sp6_S_contig405_11847_1, Ecto_sp6_S_contig417_12016_1, Ecto_sp6_S_contig42_12044_1

Subsystem: 2-oxoisovalerate decarboxylation to isobutanoyl-CoA